One subsystem of Gut microbiome atlas model msp_0677c, a genome-scale metabolic model of Slackia exigua (metagenomic species pangenome msp_0677c): 7 reactions.
The model file names no subsystems; reactions are grouped by the subsystem or pathway that their identifiers have in BiGG, VMH, KEGG or MetaCyc, so a group may be only a fragment of its pathway.

- H+ + Oxalosuccinate -> CO2 + 2-Oxoglutarate in the cytosol. Oxalosuccinate:NADP+ oxidoreductase (decarboxylating) (EC 1.1.1.42), no gene assigned.
- H2O + Acetyl-CoA + Oxaloacetate -> CoA + H+ + Citrate in the cytosol. Citrate oxaloacetate-lyase ((pro-3S)-CH2COO- -> acetyl-CoA) (EC 2.3.3.1, 2.3.3.3, 4.1.3.7), no gene assigned.
- Citrate <-> H2O + cis-Aconitate in the cytosol. citrate hydro-lyase (EC 4.2.1.3, 4.2.1.4), no gene assigned.
- Isocitrate <-> H2O + cis-Aconitate in the cytosol. isocitrate hydro-lyase (EC 4.2.1.3), no gene assigned.
- L-Malate <-> H2O + Fumarate in the cytosol. (S)-Malate hydro-lyase (EC 4.2.1.2), no gene assigned.
- Succinate + Q <-> Fumarate + QH2 in the cytosol. Succinate:ubiquinone oxidoreductase (EC 1.3.5.1), no gene assigned.
- NADPH + H+ + Oxalosuccinate -> NADP + Isocitrate in the cytosol. Isocitrate:NADP+ oxidoreductase (decarboxylating) (EC 1.1.1.42), no gene assigned.

Subsystem: Citrate cycle (TCA cycle)